Heme synthesis in Streptococcus mutans 11A1
Subsystem of AGORA2 Streptococcus mutans 11A1, a genome-scale metabolic model of Streptococcus mutans 11A1, version 2.01. It holds 7 reactions and 2 genes.

1. Ferrochelatase, Cytosol
   Fe2+ + Protoporphyrin -> 2 H+ + Protoheme  (cytosol)
   Genes: SMU3_RS03225
   MetaNetX MNXR70157

2. glutamate-1-semialdehyde aminotransferase, EC 5.4.3.8
   L-Glutamate 1-semialdehyde <-> 5-Amino-4-oxopentanoate  (cytosol)
   MetaNetX MNXR2422

3. Porphobilinogen Synthase, EC 4.2.1.24
   2 5-Amino-4-oxopentanoate -> 2 H2O + H+ + Porphobilinogen  (cytosol)
   Rhea 24067; KEGG R00036; MetaNetX MNXR103095

4. Hydroxymethylbilane Synthase, EC 2.5.1.61, 4.3.1.8
   H2O + 4 Porphobilinogen -> Hydroxymethylbilane + 4 Ammonium  (cytosol)
   Rhea 13188; KEGG R00084; MetaNetX MNXR100658

5. Uroporphyrinogen-Iii Synthase, EC 4.2.1.75
   Hydroxymethylbilane -> H2O + Uroporphyrinogen III  (cytosol)
   KEGG R03165; MetaNetX MNXR105139

6. Uroporphyrinogen Decarboxylase (Uroporphyrinogen Iii), EC 4.1.1.37
   4 H+ + Uroporphyrinogen III -> 4 CO2 + Coproporphyrinogen III  (cytosol)
   KEGG R03197; MetaNetX MNXR105140

7. Coproporphyrinogen Oxidase (O2 Required), EC 1.3.3.3
   Coproporphyrinogen III + 2 H+ + O2 -> 2 CO2 + 2 H2O + Protoporphyrinogen IX  (cytosol)
   Genes: SMU3_RS01925
   Rhea 18260; KEGG R03220; MetaNetX MNXR96880